cholesterol degradation to androstenedione I (cholesterol oxidase) in Isoalcanivorax pacificus
Subsystem of Alcanivorax-pacificus (paromita98/RECONSTRUCTION-OF-GENOME-SCALE-METABOLIC-MODEL), a genome-scale metabolic model of Isoalcanivorax pacificus. It holds 60 reactions and 5 genes.

- CoA + 3-Oxoadipyl-CoA → Acetyl-CoA + Succinyl-CoA in the cytosol. Succinyl-CoA:acetyl-CoA C-acyltransferase (EC 2.3.1.16), no gene assigned.
- Acetyl-CoA + Propionyl-CoA ⇌ CoA + 2-Methylacetoacetyl-CoA in the cytosol. acetyl-CoA:propanoyl-CoA 2-C-acetyltransferase (EC 2.3.1.16), no gene assigned.
- Acetyl-CoA + Butyryl-CoA ⇌ CoA + 3-Oxohexanoyl-CoA in the cytosol. butanoyl-CoA:acetyl-CoA C-butanoyltransferase (EC 2.3.1.16), no gene assigned.
- NAD + (S)-Hydroxyhexanoyl-CoA ⇌ H+ + NADH + 3-Oxohexanoyl-CoA in the cytosol. (S)-Hydroxyhexanoyl-CoA:NAD+ oxidoreductase (EC 1.1.1.35), encoded by NZ_CP004387_1_2463094_2461097 or NZ_CP004387_1_2848754_2850901.
- Acetyl-CoA + Octanoyl-CoA ⇌ CoA + 3-Oxodecanoyl-CoA in the cytosol. Octanoyl-CoA:acetyl-CoA C-acyltransferase (EC 2.3.1.16), no gene assigned.
- NAD + (S)-Hydroxydecanoyl-CoA ⇌ H+ + NADH + 3-Oxodecanoyl-CoA in the cytosol. (S)-Hydroxydecanoyl-CoA:NAD+ oxidoreductase (EC 1.1.1.35), encoded by NZ_CP004387_1_2463094_2461097 or NZ_CP004387_1_2848754_2850901.
- Acetyl-CoA + Myristoyl-CoA ⇌ CoA + 3-Oxopalmitoyl-CoA in the cytosol. myristoyl-CoA:acetylCoA C-myristoyltransferase (EC 2.3.1.16), no gene assigned.
- NAD + (S)-3-Hydroxyhexadecanoyl-CoA ⇌ H+ + NADH + 3-Oxopalmitoyl-CoA in the cytosol. (S)-3-Hydroxyhexadecanoyl-CoA:NAD+ oxidoreductase (EC 1.1.1.35), encoded by NZ_CP004387_1_2463094_2461097 or NZ_CP004387_1_2848754_2850901.
- Acetyl-CoA + Decanoyl-CoA ⇌ CoA + 3-Oxododecanoyl-CoA in the cytosol. Decanoyl-CoA:acetyl-CoA C-acyltransferase (EC 2.3.1.16), no gene assigned.
- NAD + (S)-3-Hydroxydodecanoyl-CoA ⇌ H+ + NADH + 3-Oxododecanoyl-CoA in the cytosol. (S)-3-Hydroxydodecanoyl-CoA:NAD+ oxidoreductase (EC 1.1.1.35), encoded by NZ_CP004387_1_2463094_2461097 or NZ_CP004387_1_2848754_2850901.
- Acetyl-CoA + Hexanoyl-CoA ⇌ CoA + 3-Oxooctanoyl-CoA in the cytosol. Hexanoyl-CoA:acetyl-CoA C-acyltransferase (EC 2.3.1.16), no gene assigned.
- NAD + (S)-Hydroxyoctanoyl-CoA ⇌ H+ + NADH + 3-Oxooctanoyl-CoA in the cytosol. (S)-Hydroxyoctanoyl-CoA:NAD+ oxidoreductase (EC 1.1.1.35), encoded by NZ_CP004387_1_2463094_2461097 or NZ_CP004387_1_2848754_2850901.
- CoA + Benzoyl acetyl-CoA ⇌ H+ + Acetyl-CoA + Benzoyl-CoA in the cytosol. rxn03796 (EC 2.3.1.16), no gene assigned.
- Acetyl-CoA + Acyl-CoA ⇌ CoA + 3-Oxoacyl-CoA in the cytosol. Acyl-CoA:acetyl-CoA C-acyltransferase (EC 2.3.1.16), no gene assigned.
- NAD + (S)-3-Hydroxyacyl-CoA ⇌ H+ + NADH + 3-Oxoacyl-CoA in the cytosol. (3S)-3-Hydroxyacyl-CoA:NAD+ oxidoreductase (EC 1.1.1.35), encoded by NZ_CP004387_1_2463094_2461097 or NZ_CP004387_1_2848754_2850901.
- Acetyl-CoA + Lauroyl-CoA ⇌ CoA + 3-Oxotetradecanoyl-CoA in the cytosol. Lauroyl-CoA:acetyl-CoA C-acyltransferase (EC 2.3.1.16), no gene assigned.
- H+ + NADH + 3-Oxotetradecanoyl-CoA → NAD + (S)-3-Hydroxytetradecanoyl-CoA in the cytosol. (S)-3-Hydroxytetradecanoyl-CoA:NAD+ oxidoreductase (EC 1.1.1.35), encoded by NZ_CP004387_1_2463094_2461097 or NZ_CP004387_1_2848754_2850901.
- Acetyl-CoA + OPC6-CoA ⇌ CoA + 3-Oxo-OPC8-CoA in the cytosol. rxn07681 (EC 2.3.1.16), no gene assigned.
- NAD + 3-Hydroxy-OPC8-CoA ⇌ H+ + NADH + 3-Oxo-OPC8-CoA in the cytosol. rxn07680 (EC 1.1.1.35), encoded by NZ_CP004387_1_2463094_2461097 or NZ_CP004387_1_2848754_2850901.
- Acetyl-CoA + OPC4-CoA ⇌ CoA + 3-Oxo-OPC6-CoA in the cytosol. rxn07685 (EC 2.3.1.16), no gene assigned.
- NAD + 3-Hydroxy-OPC6-CoA ⇌ H+ + NADH + 3-Oxo-OPC6-CoA in the cytosol. rxn07684 (EC 1.1.1.35), encoded by NZ_CP004387_1_2463094_2461097 or NZ_CP004387_1_2848754_2850901.
- Acetyl-CoA + (+)-7-Isojasmonic acid CoA ⇌ CoA + 3-Oxo-OPC4-CoA in the cytosol. rxn07689 (EC 2.3.1.16), no gene assigned.
- NAD + 3-Hydroxy-OPC4-CoA ⇌ H+ + NADH + 3-Oxo-OPC4-CoA in the cytosol. rxn07688 (EC 1.1.1.35), encoded by NZ_CP004387_1_2463094_2461097 or NZ_CP004387_1_2848754_2850901.
- Acetyl-CoA + (4Z,7Z,10Z,13Z,16Z,19Z)-Docosahexaenoyl-CoA ⇌ CoA + (6Z,9Z,12Z,15Z,18Z,21Z)-3-Oxotetracosahexa-6,9,12,15,18,21-enoyl-CoA in the cytosol. rxn07727 (EC 2.3.1.16), no gene assigned.
- Acetyl-CoA + (4Z,7Z,10Z,13Z,16Z)-Docosapentaenoyl-CoA ⇌ CoA + (6Z,9Z,12Z,15Z,18Z)-3-Oxotetracosapenta-6,9,12,15,18-enoyl-CoA in the cytosol. rxn07743 (EC 2.3.1.16), no gene assigned.
- CoA + 7-Methyl-3-oxo-6-octenoyl-CoA ⇌ Acetyl-CoA + 5-Methylhex-4-enoyl-CoA in the cytosol. 7-methyl-3-oxo-6-octenoyl-CoA:acetyl-CoA C-acyltransferase (EC 2.3.1.16), no gene assigned.
- CoA + 5-Methyl-3-oxo-4-hexenoyl-CoA ⇌ H+ + Acetyl-CoA + Dimethylacryloyl-CoA in the cytosol. 3-methylcrotonyl-CoA:acetyl-CoA C-acyltransferase (EC 2.3.1.16), no gene assigned.
- O2 + Cholesterol → H2O2 + Cholestenone in the cytosol. Cholesterol:oxygen oxidoreductase (EC 1.1.3.6), no gene assigned.
- NAD + DHA ⇌ H+ + NADH + Androstenedione in the cytosol. 3beta-Hydroxyandrost-5-en-17-one:NAD+ 3-oxidoreductase/delta5-delta-4 isomerase (EC 5.3.3.1), no gene assigned.
- NADP + DHA ⇌ H+ + NADPH + Androstenedione in the cytosol. 3beta-Hydroxyandrost-5-en-17-one:NADP+ 3-oxidoreductase (EC 5.3.3.1), no gene assigned.
- NAD + (S)-3-Hydroxybutyryl-CoA ⇌ H+ + NADH + Acetoacetyl-CoA in the cytosol. (S)-3-Hydroxybutanoyl-CoA:NAD+ oxidoreductase (EC 1.1.1.35), encoded by NZ_CP004387_1_2463094_2461097 or NZ_CP004387_1_2848754_2850901.
- NAD + Pregnenolone ⇌ H+ + NADH + Progesterone in the cytosol. Pregnenolone:NAD+ 3-oxidoreductase (EC 5.3.3.1), no gene assigned.
- NADP + Pregnenolone ⇌ H+ + NADPH + Progesterone in the cytosol. Pregnenolone:NADP+ 3-oxidoreductase (EC 5.3.3.1), no gene assigned.
- H+ + NADH + Testosterone ⇌ NAD + Androstenediol in the cytosol. Testosterone delta5-delat4-isomerase (EC 5.3.3.1), no gene assigned.
- H+ + NADPH + Testosterone ⇌ NADP + Androstenediol in the cytosol. Testosterone delta5-delat4-isomerase (EC 5.3.3.1), no gene assigned.
- 3-Oxo-delta5-steroid ⇌ 3-Oxo-delta4-steroid in the cytosol. 3-Oxo-delta5-steroid delta5-delat4-isomerase (EC 5.3.3.1), no gene assigned.
- H+ + NADH + Cortisol ⇌ NAD + 11beta,17alpha,21-Trihydroxypregnenolone in the cytosol. Cortisol delta5-delat4-isomerase (EC 5.3.3.1), no gene assigned.
- H+ + NADPH + Cortisol ⇌ NADP + 11beta,17alpha,21-Trihydroxypregnenolone in the cytosol. Cortisol delta5-delat4-isomerase (EC 5.3.3.1), no gene assigned.
- NAD + 17alpha-Hydroxypregnenolone ⇌ H+ + NADH + 17alpha-Hydroxyprogesterone in the cytosol. 17alpha-Hydroxypregnenolone:NAD+ 3-oxidoreductase (EC 5.3.3.1), no gene assigned.
- NADP + 17alpha-Hydroxypregnenolone ⇌ H+ + NADPH + 17alpha-Hydroxyprogesterone in the cytosol. 17alpha-Hydroxypregnenolone:NADP+ 3-oxidoreductase (EC 5.3.3.1), no gene assigned.
- NAD + 21-Hydroxypregnenolone ⇌ H+ + NADH + DOC in the cytosol. 21-Hydroxypregnenolone:NAD+ 3-oxidoreductase (EC 5.3.3.1), no gene assigned.
- NADP + 21-Hydroxypregnenolone ⇌ H+ + NADPH + DOC in the cytosol. 21-Hydroxypregnenolone:NADP+ 3-oxidoreductase (EC 5.3.3.1), no gene assigned.
- H+ + NADH + 4-Androsten-16alpha-ol-3,17-dione ⇌ NAD + 16alpha-Hydroxydehydroepiandrosterone in the cytosol. 16alpha-Hydroxyandrost-4-ene-3,17-dione delta5-delat4-isomerase (EC 5.3.3.1), no gene assigned.
- H+ + NADPH + 4-Androsten-16alpha-ol-3,17-dione ⇌ NADP + 16alpha-Hydroxydehydroepiandrosterone in the cytosol. 16alpha-Hydroxyandrost-4-ene-3,17-dione delta5-delat4-isomerase (EC 5.3.3.1), no gene assigned.
- NAD + 3alpha,7alpha,24-Trihydroxy-5beta-cholestanoyl-CoA ⇌ H+ + NADH + 3alpha,7alpha-Dihydroxy-5beta-24-oxocholestanoyl-CoA in the cytosol. 3alpha,7alpha,24-trihydroxy-5beta-cholestanoyl-CoA:NAD+ oxidoreductase (EC 1.1.1.35), encoded by NZ_CP004387_1_2463094_2461097 or NZ_CP004387_1_2848754_2850901.
- CoA + 3alpha,7alpha-Dihydroxy-5beta-24-oxocholestanoyl-CoA → Propionyl-CoA + Chenodeoxyglycocholoyl-CoA in the cytosol. acetyl-CoA C-acyltransferase, putative / 3-ketoacyl-CoA thiolase, putative (EC 2.3.1.16), no gene assigned.
- Propionyl-CoA + Choloyl-CoA ⇌ CoA + 3alpha,7alpha,12alpha-Trihydroxy-5beta-24-oxocholestanoyl-CoA in the cytosol. 3alpha,7alpha,12alpha-trihydroxy-5beta-cholanoyl-CoA:propanoyl-CoA C-acyltransferase (EC 2.3.1.176, 2.3.1.154), encoded by NZ_CP004387_1_1483149_1484333 or NZ_CP004387_1_3653973_3655148.
- NAD + 3alpha,7alpha,12alpha,24-Tetrahydroxy-5beta-cholestanoyl-CoA ⇌ H+ + NADH + 3alpha,7alpha,12alpha-Trihydroxy-5beta-24-oxocholestanoyl-CoA in the cytosol. 3alpha,7alpha,12alpha,24-tetrahydroxy-5beta-cholestanoyl-CoA:NAD+ oxidoreductase (EC 1.1.1.35), encoded by NZ_CP004387_1_2463094_2461097 or NZ_CP004387_1_2848754_2850901.
- NAD + (24R,25R)-3alpha,7alpha,12alpha,24-Tetrahydroxy-5beta-cholestan-26- oyl-CoA ⇌ H+ + NADH + 3alpha,7alpha,12alpha-Trihydroxy-5beta-24-oxocholestanoyl-CoA in the cytosol. 3alpha,7alpha,12alpha,24-tetrahydroxy-5beta-cholestanoyl-CoA:NAD+ oxidoreductase (EC 1.1.1.35), encoded by NZ_CP004387_1_2463094_2461097 or NZ_CP004387_1_2848754_2850901.
- Propionyl-CoA + 4,8,12-Trimethyltridecanoyl-CoA ⇌ CoA + 3-Oxopristanoyl-CoA in the cytosol. 4,8,12-Trimethyltridecanoyl-CoA:propanoyl-CoA C2-4,8,12-trimethyltridecanoyltransferase (EC 2.3.1.176, 2.3.1.154), encoded by NZ_CP004387_1_1483149_1484333 or NZ_CP004387_1_3653973_3655148.
- Propionyl-CoA + Chenodeoxycholoyl-CoA ⇌ CoA + 3alpha,7alpha-Dihydroxy-5beta-24-oxocholestanoyl-CoA in the cytosol. Propanoyl-CoA:acetyl-CoA C-acyltransferase (EC 2.3.1.176, 2.3.1.154), encoded by NZ_CP004387_1_1483149_1484333 or NZ_CP004387_1_3653973_3655148.
- H+ + NADH + Cortodoxone ⇌ NAD + 17alpha,21-Dihydroxypregnenolone in the cytosol. 11-Deoxycortisol delta5-delat4-isomerase (EC 5.3.3.1), no gene assigned.
- H+ + NADPH + Cortodoxone ⇌ NADP + 17alpha,21-Dihydroxypregnenolone in the cytosol. 11-Deoxycortisol delta5-delat4-isomerase (EC 5.3.3.1), no gene assigned.
- NAD + (Hydroxymethylphenyl)succinyl-CoA ⇌ H+ + NADH + Benzoylsuccinyl-CoA in the cytosol. (3S)-3-Hydroxyacyl-CoA:NAD+ oxidoreductase (EC 1.1.1.35), encoded by NZ_CP004387_1_2463094_2461097 or NZ_CP004387_1_2848754_2850901.
- H+ + NADH + 3-Oxoadipyl-CoA → NAD + (3S)-3-Hydroxyadipyl-CoA in the cytosol. (S)-3-hydroxyacyl-CoA:NAD+ oxidoreductase (EC 1.1.1.35), encoded by NZ_CP004387_1_2463094_2461097 or NZ_CP004387_1_2848754_2850901.
- Campesterol ⇌ Campest-4-en-3beta-ol in the cytosol. Delta5-3-ketosteroid isomerase (EC 5.3.3.1), no gene assigned.
- NAD + 3-Hydroxy-5-methylhex-4-enoyl-CoA ⇌ H+ + NADH + 5-Methyl-3-oxo-4-hexenoyl-CoA in the cytosol. 3-hydroxy-5-methylhex-4-enoyl-CoA:NAD+ oxidoreductase (EC 1.1.1.35), encoded by NZ_CP004387_1_2463094_2461097 or NZ_CP004387_1_2848754_2850901.
- NAD + (S)-3-Hydroxyoctadecanoyl-CoA → H+ + NADH + 3-Oxostearoyl-CoA in the cytosol. 3-hydroxyacyl-CoA dehydrogenase (3-oxooctadecanoyl-CoA) (EC 1.1.1.35), encoded by NZ_CP004387_1_2463094_2461097 or NZ_CP004387_1_2848754_2850901.
- CoA + 3-Oxostearoyl-CoA → H+ + Acetyl-CoA + Palmitoyl-CoA in the cytosol. 3-ketoacyl-CoA thiolase (EC 2.3.1.16), no gene assigned.
- NAD + (2R)-3-hydroxy-2-methylpropanoate ⇌ H+ + NADH + (2S)-2-methyl-3-oxopropanoate in the cytosol. 3-Hydroxy-2-methylpropanoate:NAD+ oxidoreductase (EC 1.1.1.35), encoded by NZ_CP004387_1_2463094_2461097 or NZ_CP004387_1_2848754_2850901 or NZ_CP004387_1_2837937_2837059.

Genes: NZ_CP004387_1_2463094_2461097, NZ_CP004387_1_2848754_2850901, NZ_CP004387_1_1483149_1484333, NZ_CP004387_1_3653973_3655148, NZ_CP004387_1_2837937_2837059